AGORA2 Myroides odoratimimus CCUG 10230, a genome-scale metabolic model of Myroides odoratimimus CCUG 10230: subsystems with one or two reactions
Reactions are grouped by the subsystem they have in other AGORA2 strains.

- 1-Hydroxy-2-naphthoate + 2 H+ + NADH + O2 -> 1,2-Naphthalenediol + CO2 + H2O + NAD+ in the cytoplasm. Salicylate hydroxylase (EC 1.14.13.1), encoded by HMPREF9712_RS07430.
- H+ + NADH + O2 + Salicylic acid, o-Hydroxybenzoic acid -> Catechol + CO2 + H2O + NAD+ in the cytoplasm. salicylate,NADH:oxygen oxidoreductase (1-hydroxylating, decarboxylating) (EC 1.14.13.1), encoded by HMPREF9712_RS07430.
Subsystem: Polycyclic aromatic hydrocarbon degradation

- 3-hydroxypropanoyl-CoA(4-) <-> H2O + acryloyl-CoA(4-) in the cytoplasm. 3-Hydroxypropionyl-CoA hydro-lyase, encoded by HMPREF9712_RS14490.
Subsystem: Carbon fixation pathways in prokaryotes

- 4-nitrophenyl phosphate(2-) + H2O -> H+ + phosphate + 4-Hydroxynitrobenzene, p-Nitrophenol in the cytoplasm. 4-Nitrophenyl phosphate phosphohydrolase (EC 3.1.3.1, 3.1.3.2, 3.1.3.41), encoded by HMPREF9712_RS01175 or HMPREF9712_RS08680.
- Benzamide + H2O -> benzoate + Ammonium in the cytoplasm. Acylamide aminohydrolase (EC 3.5.1.4), encoded by HMPREF9712_RS14350.
Subsystem: Aminobenzoate degradation

- D-ribulose 5-phosphate(2-) <-> D-Arabinose 5-phosphate in the cytoplasm. arabinose-5-phosphate isomerase (EC 5.3.1.13), encoded by HMPREF9712_RS16630.
- L-arabinitol + NADP+ <-> L-arabinose + H+ + NADPH in the cytoplasm. L-arabinitol:NADP oxidoreductase (EC 1.1.1.21), encoded by HMPREF9712_RS17655.
Subsystem: Pentose and glucuronate interconversions

- Benzamide [extracellular] <-> Benzamide [periplasm]. Benzamide diffusion extracellular to periplasm, no gene assigned.
Subsystem: Transport, extracellular

- dTTP + D-Glucose 1-phosphate + H+ -> dTDP-glucose(2-) + Diphosphate in the cytoplasm. Glucose-1-Phosphate Thymidylyltransferase (EC 2.7.7.24), encoded by HMPREF9712_RS10965 or HMPREF9712_RS00075 or HMPREF9712_RS13545 or HMPREF9712_RS10600.
- dTDP-glucose(2-) -> dTDP-4-dehydro-6-deoxy-alpha-D-glucose(2-) + H2O in the cytoplasm. DTDPglucose 4, 6-Dehydratase (EC 4.2.1.46), encoded by HMPREF9712_RS10970 or HMPREF9712_RS10605.
Subsystem: Nucleotide sugar metabolism

- D-Glucose 1-phosphate + H+ + UTP <-> Diphosphate + UDPglucose in the cytoplasm. UTP-Glucose-1-Phosphate Uridylyltransferase (EC 2.7.7.9), no gene assigned.
- UDPglucose <-> UDP-D-galactose(2-) in the cytoplasm. UDPglucose 4-Epimerase (EC 5.1.3.2), encoded by HMPREF9712_RS07505.
Subsystem: Galactose metabolism

- L-Glutamyl-tRNA(Glu) + H+ + NADPH -> L-Glutamate 1-semialdehyde + NADP+ + tRNA (Glu) in the cytoplasm. glutamyl-tRNA reductase (EC 1.2.1.70), encoded by HMPREF9712_RS14515.
- ATP + L-glutamate + tRNA (Glu) -> AMP + L-Glutamyl-tRNA(Glu) + Diphosphate in the cytoplasm. Glutamyl-tRNA synthetase (EC 6.1.1.17), encoded by HMPREF9712_RS00475.
Subsystem: tRNA Charging

- CO2 + H2O <-> H+ + Bicarbonate in the cytoplasm. Carboxylic Acid Dissociation (EC 4.2.1.1), encoded by HMPREF9712_RS08110 or HMPREF9712_RS06410 or HMPREF9712_RS08105 or HMPREF9712_RS06415.
Subsystem: Miscellaneous

- 5-Oxo-4,5-dihydrofuran-2-acetate + H2O -> 3-Oxoadipate + H+ in the cytoplasm. 3-oxoadipate enol-lactone hydrolase (EC 3.1.1.24), encoded by HMPREF9712_RS14320.
Subsystem: Benzoate degradation

- H2O + Diphosphate -> H+ + 2 phosphate in the cytoplasm. Inorganic Diphosphatase (EC 3.6.1.1), encoded by HMPREF9712_RS03700.
Subsystem: Oxidative phosphorylation